Edwardsiella_ictaluri_Metacyc (JunGeng/Microbiota-D3): fosfomycin biosynthesis
Organism: Edwardsiella ictaluri
3 reactions and 2 genes.

reaction | equation | compartment | EC | gene rule | PMID
2-hydroxyethylphosphonate cytidylyltransferase | 2-hydroxyethylphosphonate + CTP -> cytidine 5'-{[hydroxy(2-hydroxyethyl)phosphonoyl]phosphate} + diphosphate | system | - | aepX [WP_015871974.1] | -
phosphoenolpyruvate phosphomutase;phosphoenolpyruvate mutase | phosphoenolpyruvate + H+ <-> 3-phosphonopyruvate | system | 5.4.2.9 | aepX [WP_015871974.1] | -
phosphonopyruvate decarboxylase;3-phosphonopyruvate decarboxylase | 3-phosphonopyruvate + H+ -> CO2 + phosphonoacetaldehyde | system | 4.1.1.82 | aepY [WP_015871973.1] | -